Valine, leucine and isoleucine biosynthesis in Loigolactobacillus coryniformis subsp. torquens DSM 20004 = KCTC 3535
Subsystem of Lactobacillus coryniformis subsp. torquens DSM 20004 = KCTC 3535 (Tjmoutinho/Lactobacillus), a genome-scale metabolic model of Loigolactobacillus coryniformis subsp. torquens DSM 20004 = KCTC 3535. It holds 7 reactions and 6 genes.
The model file names no subsystems; reactions are grouped by the subsystem or pathway that their identifiers have in BiGG, VMH, KEGG or MetaCyc, so a group may be only a fragment of its pathway.

1. acetyl-CoA:3-methyl-2-oxobutanoate C-acetyltransferase (thioester-hydrolysing, carboxymethyl-forming) (rxn00902_c), EC 2.3.3.13, 4.1.3.12
   H2O + Acetyl-CoA + 3-Methyl-2-oxobutanoate => CoA + H+ + 2-Isopropylmalate  (cytosol)
   Genes: 1423822_._7_._peg_._1877

2. 2-Isopropylmalate hydro-lyase (rxn02789_c), EC 4.2.1.33
   2-Isopropylmalate <=> H2O + 2-Isopropylmaleate  (cytosol)
   Genes: 1423822_._7_._peg_._1874 or 1423822_._7_._peg_._1875 or (1423822_._7_._peg_._1874 and 1423822_._7_._peg_._1875)

3. 3-Isopropylmalate hydro-lyase (rxn02811_c), EC 4.2.1.33
   3-Isopropylmalate <=> H2O + 2-Isopropylmaleate  (cytosol)
   Genes: 1423822_._7_._peg_._1874 or 1423822_._7_._peg_._1875 or (1423822_._7_._peg_._1874 and 1423822_._7_._peg_._1875)

4. 3-Isopropylmalate:NAD+ oxidoreductase (rxn03062_c), EC 1.1.1.85
   NAD + 3-Isopropylmalate <=> NADH + H+ + 2-isopropyl-3-oxosuccinate  (cytosol)
   Genes: 1423822_._7_._peg_._1876 or 1423822_._7_._peg_._1876

5. 2-Oxo-4-methyl-3-carboxypentanoate decarboxylation (rxn01208_c)
   H+ + 2-isopropyl-3-oxosuccinate => CO2 + 4MOP  (cytosol)
   Genes: 1423822_._7_._peg_._1876

6. (R)-2,3-Dihydroxy-3-methylpentanoate hydro-lyase (rxn03437_c), EC 4.2.1.9
   2,3-Dihydroxy-3-methylvalerate => H2O + 3MOP  (cytosol)
   Genes: 1423822_._7_._peg_._2084 or 1423822_._7_._peg_._2501

7. (2R,3S)-3-methylmalate:NAD+ oxidoreductase (rxn00735_c), EC 1.1.1.85
   NADH + CO2 + 2-Oxobutyrate <=> NAD + D-erythro-3-Methylmalate  (cytosol)
   Genes: 1423822_._7_._peg_._1876

Genes: 1423822_._7_._peg_._1877, 1423822_._7_._peg_._1874, 1423822_._7_._peg_._1875, 1423822_._7_._peg_._1876, 1423822_._7_._peg_._2084, 1423822_._7_._peg_._2501